Inositol phosphate metabolism in Klebsiella michiganensis 1 (metagenomic species pangenome msp_0633)
Subsystem of Gut microbiome atlas model msp_0633, a genome-scale metabolic model of Klebsiella michiganensis 1 (metagenomic species pangenome msp_0633). It holds 3 reactions.
The model file names no subsystems; reactions are grouped by the subsystem or pathway that their identifiers have in BiGG, VMH, KEGG or MetaCyc, so a group may be only a fragment of its pathway.

reaction | equation | compartment | EC | gene rule | PMID
myo-Inositol 1-phosphate phosphahydrolase | H2O + Inositol 1-phosphate → Phosphate + H+ + L-Inositol | cytosol | 3.1.3.25 | - | -
myo-Inositol 4-phosphate phosphahydrolase | H2O + Inositol 4-phosphate → Phosphate + H+ + L-Inositol | cytosol | 3.1.3.25 | - | -
2,4,6/3,5-Pentahydroxycyclohexanone hydro-lyase | 2-Inosose → H2O + DKDI | cytosol | 4.2.1.44 | - | -